Histidine metabolism in Homo sapiens
Subsystem of model (MSBIDynamics/HMPV-Host-VBOF), a genome-scale metabolic model of Homo sapiens. It holds 9 reactions and 18 genes.
The model file names no subsystems; reactions are grouped by the subsystem or pathway that their identifiers have in BiGG, VMH, KEGG or MetaCyc, so a group may be only a fragment of its pathway.

1. Histidase r (HISDr), EC 4.3.1.3
   L-Histidine → Ammonium + Urocanate  (cytosol)
   Genes: HAL
   Rhea 21234, 21235; KEGG R01168; MetaNetX MNXR100639

2. Urocanase (URCN), EC 4.2.1.49
   H2O + Urocanate → 4-Imidazolone-5-propanoate  (cytosol)
   Genes: UROC1
   Rhea 13103, 13101; KEGG R02914; MetaNetX MNXR105150

3. Imidazolonepropionase (IZPN), EC 3.5.2.7
   4-Imidazolone-5-propanoate + H2O → N-Formimidoyl-L-glutamate + H+  (cytosol)
   Genes: AMDHD1
   Rhea 23661, 23663; KEGG R02288; MetaNetX MNXR100896

4. Formimidoyltransferase cyclodeaminase (GluForTx), EC 4.3.1.4, 2.1.2.5
   N-Formimidoyl-L-glutamate + H+ + 5,6,7,8-Tetrahydrofolate → 5-Formiminotetrahydrofolate + L-Glutamate  (cytosol)
   Genes: FTCD or FTCD
   Rhea 15097, 15100; KEGG R02287; MetaNetX MNXR100281

5. Histidine decarboxylase (HISDC), EC 4.1.1.22, 4.1.1.28
   H+ + L-Histidine → CO2 + Histamine extracellular  (cytosol)
   Genes: DDC or HDC
   Rhea 20843, 20841; KEGG R01167; MetaNetX MNXR100581

6. S-Adenosyl-L-methionine:histamine N-tele-methyltransferase (SAMHISTA), EC 2.1.1.8
   S-Adenosyl-L-methionine + Histamine extracellular → S-Adenosyl-L-homocysteine + H+ + N-Methylhistamine  (cytosol)
   Genes: HNMT
   Rhea 19302, 19301; KEGG R02155; MetaNetX MNXR104271

7. N-Methylhistamine:oxygen oxidoreductase (deaminating) (MHISOR)
   H2O + N-Methylhistamine + O2 → 3-Methylimidazole acetaldehyde + Hydrogen peroxide + Ammonium  (cytosol)
   Genes: AOC1 or AOC3 or AOC2 or AOC2
   MetaNetX MNXR101554

8. 3-Methylimidazole acetaldehyde:NAD+ oxidoreductase (MACOXO)
   3-Methylimidazole acetaldehyde + H2O + NAD+ → 3-Methylimidazoleacetic acid + 2 H+ + NADH  (cytosol)
   Genes: ALDH1A3 or ALDH3A1 or MAOB or ALDH3B2 or ALDH3B1
   MetaNetX MNXR101326

9. Phosphoribosylpyrophosphate synthetase (PRPPS), EC 2.7.6.1
   ATP + Alpha-D-Ribose 5-phosphate ⇌ AMP + H+ + 5-Phospho-alpha-D-ribose 1-diphosphate  (cytosol)
   Genes: PRPS1 or PRPS2 or PRPS1L1 or PRPS1L1
   MetaNetX MNXR103215

Genes: FTCD, HAL, DDC, HDC, AMDHD1, ALDH1A3, ALDH3A1, MAOB, ALDH3B2, ALDH3B1, AOC1, AOC3, AOC2, PRPS1, PRPS2, PRPS1L1, HNMT, UROC1